31800 (SBRG/Pseudomonas_putida_GEMs): 4 hydroxyphenylacetate catabolism
Organism: an organism or community that the file does not name
7 reactions and 9 genes.
The model file names no subsystems; reactions are grouped by the subsystem or pathway that their identifiers have in BiGG, VMH, KEGG or MetaCyc, so a group may be only a fragment of its pathway.

- 4-Hydroxyphenylacetate + H+ + NADH + O2 → 3-4-Dihydroxyphenylacetate + H2O + NAD+ in the cytosol. 4 hydroxyphenylacetate 3 monooxygenase nadh (EC 1.14.14.9), encoded by hpaB and hpaC.
- 3-4-Dihydroxyphenylacetate + O2 → 2-Hydroxy-5-carboxymethylmuconate-Semialdehyde + H+ in the cytosol. 3 4 dihydroxyphenylacetate 2 3 dioxygenase (EC 1.13.11.15), encoded by hpaD. Rhea http://identifiers.org/rhea/15633, http://identifiers.org/rhea/15634.
- 2-Hydroxy-5-carboxymethylmuconate-Semialdehyde + H2O + NAD+ → 5-Carboxymethyl-2-hydroxymuconate + 2 H+ + NADH in the cytosol. 4 carboxy 2 hydroxymuconate 6 semialdehyde dehydrogenase (EC 1.1.1.312, 1.2.1.60), encoded by hpaE.
- 5-Carboxymethyl-2-hydroxymuconate → 5-Carboxy-2-oxohept-3-enedioate in the cytosol. 5 carboxymethyl 2 hydroxymuconate delta isomerase (EC 5.3.3.10), encoded by hpaF.
- 5-Carboxy-2-oxohept-3-enedioate + H+ → 2-Hydroxyhepta-2-4-dienedioate + CO2 in the cytosol. 5 carboxy 2 oxohept 3 enedioate decarboxylation, encoded by hpaG1 and hpaG2.
- 2-Hydroxyhepta-2-4-dienedioate + H2O → 4-Hydroxy-2-ketopimelate in the cytosol. 2hh24dd hydratase, encoded by hpaH.
- 4-Hydroxy-2-ketopimelate → Pyruvate + Succinic semialdehyde in the cytosol. 4h2kpi Lyase (EC 4.1.2.52), encoded by hpaI.

Genes: hpaF, hpaD, hpaB, hpaC, hpaE, hpaG1, hpaG2, hpaH, hpaI